Cardiolipin Biosynthesis CL(16:0/20:2(11Z,14Z)/18:0/20:3(11Z,14Z,17Z)) (SMP0281371)

Organism: Mus musculus
Category: Metabolite Pathway / Metabolic

Summary:
Cardiolipin (CL) is an important component of the inner mitochondrial membrane where it constitutes about 20% of the total lipid composition. It is essential for the optimal function of numerous enzymes that are involved in mitochondrial energy metabolism (Wikipedia). Cardiolipin biosynthesis occurs mainly in the mitochondria, but there also exists an alternative synthesis route for CDP-diacylglycerol that takes place in the endoplasmic reticulum. This second route may supplement this pathway. All membrane-localized enzymes are coloured dark green in the image. First, dihydroxyacetone phosphate (or glycerone phosphate) from glycolysis is used by the cytosolic enzyme glycerol-3-phosphate dehydrogenase [NAD(+)] to synthesize sn-glycerol 3-phosphate. Second, the mitochondrial outer membrane enzyme glycerol-3-phosphate acyltransferase esterifies an acyl-group to the sn-1 position of sn-glycerol 3-phosphate to form 1-acyl-sn-glycerol 3-phosphate (lysophosphatidic acid or LPA). Third, the enzyme 1-acyl-sn-glycerol-3-phosphate acyltransferase converts LPA into phosphatidic acid (PA or 1,2-diacyl-sn-glycerol 3-phosphate) by esterifying an acyl-group to the sn-2 position of the glycerol backbone. PA is then transferred to the inner mitochondrial membrane to continue cardiolipin synthesis. Fourth, magnesium-dependent phosphatidate cytidylyltransferase catalyzes the conversion of PA into CDP-diacylglycerol. Fifth, CDP-diacylglycerol--glycerol-3-phosphate 3-phosphatidyltransferase synthesizes phosphatidylglycerophosphate (PGP). Sixth, phosphatidylglycerophosphatase and protein-tyrosine phosphatase dephosphorylates PGP to form phosphatidylglycerol (PG). Last, cardiolipin synthase catalyzes the synthesis of cardiolipin by transferring a phosphatidyl group from a second CDP-diacylglycerol to PG. It requires a divalent metal cation cofactor.

Proteins:
Glycerol-3-phosphate dehydrogenase [NAD(+)], cytoplasmic (Gpd1, P13707); Glycerol-3-phosphate dehydrogenase [NAD(+)], cytoplasmic (Gpd1, Q5DTS5); 1-Acyl-sn-glycerol-3-phosphate acyltransferase epsilon (Agpat5, Q9D1E8); 1-acyl-sn-glycerol-3-phosphate acyltransferase epsilon (Agpat5, Q8CGN6); Phosphatidate cytidylyltransferase 2 (Cds2, Q99L43); Phosphatidate cytidylyltransferase 2 (Cds2, Q6NSU1); CDP-diacylglycerol--glycerol-3-phosphate 3-phosphatidyltransferase, mitochondrial (Pgs1, Q8BHF7); CDP-diacylglycerol--glycerol-3-phosphate 3-phosphatidyltransferase, mitochondrial (Pgs1, Q8R4R7); Phosphatidylglycerophosphatase and protein-tyrosine phosphatase 1 (Ptpmt1, Q66GT5); Phosphatidylglycerophosphatase and protein-tyrosine phosphatase 1 (Ptpmt1, Q9D622); Glycerol-3-phosphate acyltransferase; Cardiolipin synthase

Genes in the diagram:
Gpam, Crls1

Metabolites:
Coenzyme A; Cytidine monophosphate; Cytidine triphosphate; Dihydroxyacetone phosphate; Eicosadienoyl-CoA; Glycerol 3-phosphate; Hydrogen Ion; LysoPA(16:0/0:0); NAD; NADH; PA(16:0/20:2(11Z,14Z)); PG(16:0/16:0); Phosphate; Pyrophosphate; Water

Reactions among these elements:
1. Dihydroxyacetone phosphate + NADH => Glycerol 3-phosphate + NAD; catalysed by Glycerol-3-phosphate dehydrogenase [NAD(+)], cytoplasmic (Gpd1)
2. LysoPA(16:0/0:0) + Eicosadienoyl-CoA => Coenzyme A + PA(16:0/20:2(11Z,14Z)); catalysed by 1-Acyl-sn-glycerol-3-phosphate acyltransferase epsilon

References:
PMID 3027100, PMID 3755721, PMID 3015943, PMID 1721057, PMID 16682971, PMID 16141072